1218173.9 (emmamglass/ProbioticsAndWomensHealth): Limonene and pinene degradation
Organism: Alkalihalobacillus alcalophilus ATCC 27647 = CGMCC 1.3604
7 reactions and 9 genes.
The model file names no subsystems; reactions are grouped by the subsystem or pathway that their identifiers have in BiGG, VMH, KEGG or MetaCyc, so a group may be only a fragment of its pathway.
Identifiers like lmoi:VV02_08280 are KEGG genes, often of other species, which seem to stand in for this genome's matching genes.

1. 4-isopropenyl-7-methyloxepan-2-one lactonohydrolase, EC 3.1.1.83
   (4S,7R)-4-Isopropenyl-7-methyl-2-oxo-oxepanone + H2O → (3S)-6-Hydroxy-3-isopropenyl-heptanoate + H+  (cytosol)
   Genes: lmoi:VV02_08280 or lmoi:VV02_16325 or kphy:AOZ06_24390

2. limonene,NADPH:oxygen oxidoreductase, EC 1.14.13.107
   (+)-Limonene + NADPH + O2 + H+ → Limonene oxide + H2O + NADP  (cytosol)
   Genes: phb:HYN04_12230 or mthn:4412656_02907 or src:M271_44285

3. (S)-limonene,NADH:oxygen oxidoreductase, EC 1.14.13.107
   Limonene + NADH + O2 + H+ → (4S)-Limonene-1,2-epoxide + H2O + NAD  (cytosol)
   Genes: phb:HYN04_12230 or mthn:4412656_02907 or src:M271_44285

4. Limonene 1,2-Monooxygenase, EC 1.14.13.107
   NADH + O2 + H+ + (+)-Limonene → H2O + NAD + Limonene oxide  (cytosol)
   Genes: phb:HYN04_12230 or mthn:4412656_02907 or src:M271_44285

5. (S)-limonene,NADPH:oxygen oxidoreductase, EC 1.14.13.107
   NADPH + O2 + H+ + Limonene → H2O + NADP + (4S)-Limonene-1,2-epoxide  (cytosol)
   Genes: phb:HYN04_12230 or mthn:4412656_02907 or src:M271_44285

6. Perillyl-alcohol:NAD+ oxidoreductase, EC 1.1.1.144
   Perillyl alcohol + NAD ⇌ Perillaldehyde + NADH + H+  (cytosol)
   Genes: ag:AAC25032

7. Aldehyde:NAD+ oxidoreductase, EC 1.2.1.3
   Perillaldehyde + H2O + NAD ⇌ Perillic acid + NADH + 2 H+  (cytosol)
   Genes: bmur:ABE28_013555 or bpf:BpOF4_10520